One subsystem of AGORA2 Burkholderiales bacterium YL45, a genome-scale metabolic model of Burkholderiales bacterium YL45, version 2.01: 3 reactions and 2 genes.

- C-(3-Indolyl)-glycerol 3-phosphate + L-serine -> Glyceraldehyde 3-phosphate + Water + L-tryptophan in the cytosol. tryptophan synthase (indoleglycerol phosphate) (EC 4.2.1.20), encoded by A4V04_RS07295 and A4V04_RS07300. MetaNetX MNXR7565.
- C-(3-Indolyl)-glycerol 3-phosphate <-> Glyceraldehyde 3-phosphate + Indole in the cytosol. (1S,2R)-1-C-(indol-3-yl)glycerol 3-phosphate (EC 4.2.1.20), encoded by A4V04_RS07300 and A4V04_RS07295. MetaNetX MNXR9546.
- Indole + L-serine -> Water + L-tryptophan in the cytosol. tryptophan synthase (indole) (EC 4.2.1.122, 4.2.1.20), encoded by A4V04_RS07295 and A4V04_RS07300.

Subsystem: Tryptophan metabolism